4-hydroxyphenylpyruvate biosynthesis in an organism or community that the file does not name
Subsystem of akk_GCF_018847155.1 (Zhangjyfree/fast-mic-manuscript), a genome-scale metabolic model of an organism or community that the file does not name. It holds 12 reactions and 3 genes.

1. methionine aminotransferase (rxn11208_c0), EC 2.6.1.1, 2.6.1.57, 2.6.1.5, 2.6.1.27
   L-Tyrosine + 4-methylthio 2-oxobutyrate ⇌ L-Methionine + p-hydroxyphenylpyruvate  (cytosol)
   Genes: NZ_CP072024_1_1769 or NZ_CP072024_1_1950 or NZ_CP072024_1_2326

2. 2-keto-4-methylthiobutyrate transamination (rxn05108_c0), EC 2.6.1.1, 2.6.1.57, 2.6.1.27
   L-Glutamate + 4-methylthio 2-oxobutyrate ⇌ L-Methionine + 2-Oxoglutarate  (cytosol)
   Genes: NZ_CP072024_1_1769 or NZ_CP072024_1_1950 or NZ_CP072024_1_2326

3. L-Aspartate:2-oxoglutarate aminotransferase (rxn00260_c0), EC 2.6.1.1, 2.6.1.57, 2.6.1.27
   2-Oxoglutarate + L-Aspartate ⇌ Oxaloacetate + L-Glutamate  (cytosol)
   Genes: NZ_CP072024_1_1769 or NZ_CP072024_1_1950 or NZ_CP072024_1_2326

4. L-Tryptophan:2-oxoglutarate aminotransferase (rxn00483_c0), EC 2.6.1.1, 2.6.1.57, 2.6.1.27
   2-Oxoglutarate + L-Tryptophan ⇌ L-Glutamate + Indolepyruvate  (cytosol)
   Genes: NZ_CP072024_1_1769 or NZ_CP072024_1_1950 or NZ_CP072024_1_2326

5. L-Phenylalanine:2-oxoglutarate aminotransferase (rxn00493_c0), EC 2.6.1.1, 2.6.1.57, 2.6.1.27
   2-Oxoglutarate + L-Phenylalanine ⇌ L-Glutamate + Phenylpyruvate  (cytosol)
   Genes: NZ_CP072024_1_1769 or NZ_CP072024_1_1950 or NZ_CP072024_1_2326

6. L-Tyrosine:2-oxoglutarate aminotransferase (rxn00527_c0), EC 2.6.1.1, 2.6.1.57, 2.6.1.27
   2-Oxoglutarate + L-Tyrosine ⇌ L-Glutamate + p-hydroxyphenylpyruvate  (cytosol)
   Genes: NZ_CP072024_1_1769 or NZ_CP072024_1_1950 or NZ_CP072024_1_2326

7. L-Cysteine:2-oxoglutarate aminotransferase (rxn00647_c0), EC 2.6.1.1, 2.6.1.57, 2.6.1.27
   2-Oxoglutarate + L-Cysteine ⇌ L-Glutamate + Mercaptopyruvate  (cytosol)
   Genes: NZ_CP072024_1_1769 or NZ_CP072024_1_1950 or NZ_CP072024_1_2326

8. L-Cysteate:2-oxoglutarate aminotransferase (rxn01757_c0), EC 2.6.1.1, 2.6.1.57, 2.6.1.27
   2-Oxoglutarate + L-Cysteate ⇌ L-Glutamate + 3-Sulfopyruvate  (cytosol)
   Genes: NZ_CP072024_1_1769 or NZ_CP072024_1_1950 or NZ_CP072024_1_2326

9. 3-Sulfino-L-alanine:2-oxoglutarate aminotransferase (rxn01906_c0), EC 2.6.1.1, 2.6.1.57, 2.6.1.27
   2-Oxoglutarate + 3-Sulfinoalanine ⇌ L-Glutamate + 3-Sulfinopyruvate  (cytosol)
   Genes: NZ_CP072024_1_1769 or NZ_CP072024_1_1950 or NZ_CP072024_1_2326

10. 5-Hydroxy-L-tryptophan:2-oxoglutarate aminotransferase (rxn01947_c0), EC 2.6.1.1, 2.6.1.57, 2.6.1.27
   2-Oxoglutarate + 5-Hydroxy-L-tryptophan ⇌ L-Glutamate + 5-Hydroxyindolepyruvate  (cytosol)
   Genes: NZ_CP072024_1_1769 or NZ_CP072024_1_1950 or NZ_CP072024_1_2326

11. L-erythro-4-Hydroxyglutamate:2-oxoglutarate aminotransferase (rxn15507_c0), EC 2.6.1.1, 2.6.1.57, 2.6.1.27
   2-Oxoglutarate + (2S,4R)-2-amino-4-hydroxypentanedioate ⇌ L-Glutamate + (2R)-2-hydroxy-4-oxopentanedioate  (cytosol)
   Genes: NZ_CP072024_1_1769 or NZ_CP072024_1_1950 or NZ_CP072024_1_2326

12. L-arogenate:2-oxoglutarate aminotransferase (rxn01270_c0), EC 2.6.1.1, 2.6.1.57, 2.6.1.27
   Oxaloacetate + Pretyrosine ⇌ L-Aspartate + Prephenate  (cytosol)
   Genes: NZ_CP072024_1_1769 or NZ_CP072024_1_1950 or NZ_CP072024_1_2326

Genes: NZ_CP072024_1_1769, NZ_CP072024_1_1950, NZ_CP072024_1_2326